# Biosynthesis of amino acids - Bdellovibrio bacteriopascens
KEGG pathway bdv01230
Organism: Bdellovibrio bacteriopascens (Prokaryotes > Bacteria > Bdellovibrionota > Bdellovibrio)
Derived from the reference map by orthology, which does not show that the pathway is active here.
Only part of this genome's gene assignments is listed here.
Class: Pathway map

Reactions:
- 2,3,4,5-Tetrahydrodipicolinate => N-Succinyl-2-L-amino-6-oxoheptanedioate. Succinyl-CoA + 2,3,4,5-Tetrahydrodipicolinate + H2O <=> CoA + N-Succinyl-2-L-amino-6-oxoheptanedioate (R04365, EC 2.3.1.117). Catalysed by 2,3,4,5-tetrahydropyridine-2,6-dicarboxylate N-succinyltransferase: QJS83_10220.
- 3-Phospho-D-glycerate <=> 2-Phospho-D-glycerate. 2-Phospho-D-glycerate <=> 3-Phospho-D-glycerate (R01518, EC 5.4.2.11). Catalysed by 2,3-bisphosphoglycerate-dependent phosphoglycerate mutase: gpmA (QJS83_00305).
- Phosphoenolpyruvate => Pyruvate. ATP + Pyruvate <=> ADP + Phosphoenolpyruvate (R00200, EC 2.7.1.40). Catalysed by pyruvate kinase: pyk (QJS83_11665).
- L-Threonine => 2-Oxobutanoate. L-Threonine <=> 2-Oxobutanoate + Ammonia (R00996, EC 4.3.1.19). Catalysed by threonine dehydratase: ilvA (QJS83_12315).
- L-Methionine => S-Adenosyl-L-methionine. Orthophosphate + Diphosphate + S-Adenosyl-L-methionine <=> ATP + L-Methionine + H2O (R00177, EC 2.5.1.6). Catalysed by S-adenosylmethionine synthetase: metK (QJS83_06085).
- Phenylpyruvate => L-Phenylalanine. L-Phenylalanine + 2-Oxoglutarate <=> Phenylpyruvate + L-Glutamate (R00694, EC 2.6.1.9). Catalysed by histidinol-phosphate aminotransferase: hisC (QJS83_12290).
- 3-(4-Hydroxyphenyl)pyruvate => L-Tyrosine. L-Tyrosine + 2-Oxoglutarate <=> 3-(4-Hydroxyphenyl)pyruvate + L-Glutamate (R00734, EC 2.6.1.9). Catalysed by histidinol-phosphate aminotransferase: hisC.
- 3-(Imidazol-4-yl)-2-oxopropyl phosphate => L-Histidinol phosphate. L-Histidinol phosphate + 2-Oxoglutarate <=> 3-(Imidazol-4-yl)-2-oxopropyl phosphate + L-Glutamate (R03243, EC 2.6.1.9). Catalysed by histidinol-phosphate aminotransferase: hisC.
- L-Serine => Pyruvate. L-Serine <=> Pyruvate + Ammonia (R00220, EC 4.3.1.19). Catalysed by threonine dehydratase: ilvA.
